1882761.0 (lanl/friendlyNets): superpathway of chorismate metabolism
Organism: Bacillus sp. OK048
4 reactions and 3 genes.
The model file names no subsystems; reactions are grouped by the subsystem or pathway that their identifiers have in BiGG, VMH, KEGG or MetaCyc, so a group may be only a fragment of its pathway.

reaction | equation | compartment | EC | gene rule | PMID
rxn08333_c0: 1,4-dihydroxy-2-naphthoate octaprenyltransferase | 1-4-Dihydroxy-2-naphthoate + Farnesylfarnesylgeraniol → 2-Demethylmenaquinol 8 + CO2 + PPi | cytosol | 2.5.1.74 | SDN89933.1 | -
rxn08130_c0: S-adenosylmethione:2-demthylmenaquinole methyltransferase (menaquinone 8) | S-Adenosyl-L-methionine + 2-Demethylmenaquinol 8 ⇌ S-Adenosyl-homocysteine + H+ + Menaquinol 8 | cytosol | 2.1.1.163 | SDM45668.1 | -
rxn00299_c0: GTP 7,8-8,9-dihydrolase | H2O + GTP → Formate + H+ + 7,8-Dihydroneopterin 3'-triphosphate | cytosol | 3.5.4.16 | SDM45751.1 | -
rxn40674_c0: 5-demethylubiquinone-8 methyltransferase | S-Adenosyl-L-methionine + 2-Octaprenyl-3-methyl-5-hydroxy-6-methoxy-1,4-benzoquinone → S-Adenosyl-homocysteine + H+ + Ubiquinol-8 | cytosol | 2.1.1.64 | - | -